One subsystem of Path2Models BMID000000142184, a genome-scale metabolic model of Pseudomonas putida HB3267: 1 reaction and 1 gene.
The model assigns no subsystems; reactions are grouped by the KEGG pathway of their KEGG reaction, so a group may be only a fragment of its pathway. Arrows are two-way because the pipeline did not curate directions.

reaction | equation | compartment | EC | gene rule | PMID
R05440 | H(+) + NADH(2-) + ethylbenzene + dioxygen ⇌ cis-1,2-dihydro-3-ethylcatechol + NAD(+) | intracellular | 1.14.12.- | B479_12615 | -

Subsystem: Ethylbenzene degradation